Reactions with no subsystem in Canis lupus familiaris (part 2 of 9)
Subsystem of Bekaert2010_dog_inferred_metabolic_network (BioModels MODEL1008120006), a genome-scale metabolic model of Canis lupus familiaris. It holds 667 reactions.

80. ISO_118, EC 1.2.1.4, 1.2.1.3, 1.2.1.21
   Perillyl aldehyde_C10H14O + 12 Nicotinamide adenine dinucleotide_C21H26N7O14P2 + N4-Acetylaminobutanal_C6H11NO2 + Glycolaldehyde_C2H4O2 + pristanal_C19H38O + L-Lactaldehyde_C3H6O2 + 14 H2O_H2O + 2 Acetaldehyde_C2H4O + D-glucurono-6,3-lactone_C6H8O6 + D-Lactaldehyde_C3H6O2 + Imidazole-4-acetaldehyde_C5H6N2O + 5-Hydroxyindoleacetaldehyde + Nicotinamide adenine dinucleotide phosphate_C21H25N7O17P3 + Indole-3-acetaldehyde_C10H9NO + beta-Aminopropion aldehyde_C3H8NO => Imidazole-4-acetate_C5H5N2O2 + 2 Acetate_C2H3O2 + Perillic acid_C10H13O2 + D-Glucarate_C6H8O8 + Glycolate_C2H3O3 + pristanic acid_C19H37O2 + 5-Hydroxyindoleacetate + beta-Alanine_C3H7NO2 + Indole-3-acetate_C10H8NO2 + D-Lactate_C3H5O3 + 27 H+_H + 4-Acetamidobutanoate + 12 Nicotinamide adenine dinucleotide - reduced_C21H27N7O14P2 + L-Lactate_C3H5O3 + Nicotinamide adenine dinucleotide phosphate - reduced_C21H26N7O17P3  (cytosol)

81. ISO_905, EC 2.1.1.4
   2 S-Adenosyl-L-methionine_C15H23N6O5S + N-Acetylserotonin_C12H14N2O2 + 5-Hydroxyindoleacetate => 2 S-Adenosyl-L-homocysteine_C14H20N6O5S + Melatonin_C13H16N2O2 + 5-Methoxyindoleacetate + 2 H+_H  (cytosol)

82. guanidinoacetate N-methyltransferase (c) (ISO_493), EC 2.1.1.2
   Guanidinoacetate_C3H7N3O2 + S-Adenosyl-L-methionine_C15H23N6O5S <=> S-Adenosyl-L-homocysteine_C14H20N6O5S + Creatine_C4H9N3O2 + H+_H  (cytosol)

83. Hydrogen peroxide synthesis (NADPH dependent) (ISO_569)
   O2_O2 + H+_H + Nicotinamide adenine dinucleotide phosphate - reduced_C21H26N7O17P3 => Nicotinamide adenine dinucleotide phosphate_C21H25N7O17P3 + Hydrogen peroxide_H2O2  (cytosol)

84. Peroxidase (multiple substrates) (ISO_438), EC 1.11.1.7
   Methanol_CH4O1 + Hydrogen peroxide_H2O2 => Formaldehyde_CH2O + 2 H2O_H2O  (cytosol)

85. Leukotriene A-4 hydrolase (ISO_331), EC 3.3.2.6
   H2O_H2O + Leukotriene A4_C20H29O3 => Leukotriene B4_C20H31O4  (cytosol)

86. ISO_737, EC 3.1.3.7
   Adenosine 3',5'-bisphosphate_C10H11N5O10P2 + 3'-Phosphoadenylyl sulfate_C10H11N5O13P2S + 2 H2O_H2O => 2 Phosphate_HO4P + Adenosine 5'-phosphosulfate_C10H12N5O10PS + AMP_C10H12N5O7P  (cytosol)

87. ISO_586, EC 2.7.7.4, 2.7.1.25
   Adenosine 5'-phosphosulfate_C10H12N5O10PS + 4 ATP_C10H12N5O13P3 + Selenate_O4Se + Adenylylselenate_C10H12N5O10PSe + Sulfate_O4S + 2 H+_H => Adenosine 5'-phosphosulfate_C10H12N5O10PS + 3'-Phosphoadenylyl sulfate_C10H11N5O13P2S + Adenylylselenate_C10H12N5O10PSe + 3'-Phosphoadenylylselenate + 2 ADP_C10H12N5O10P2 + 2 H+_H + 2 Diphosphate_HO7P2  (cytosol)

88. ISO_685, EC 2.7.7.1, 2.7.7.18
   Nicotinate D-ribonucleotide_C11H12NO9P + 2 ATP_C10H12N5O13P3 + NMN_C11H14N2O8P + 2 H+_H <=> Nicotinamide adenine dinucleotide_C21H26N7O14P2 + Deamino-NAD+_C21H24N6O15P2 + 2 Diphosphate_HO7P2  (cytosol)

89. ISO_919, EC 3.6.1.9, 2.7.7.18
   Flavin adenine dinucleotide oxidized_C27H31N9O15P2 + Nicotinate D-ribonucleotide_C11H12NO9P + UDPglucose_C15H22N2O17P2 + ATP_C10H12N5O13P3 + 3 H2O_H2O + H+_H + Deamino-NAD+_C21H24N6O15P2 => Nicotinate D-ribonucleotide_C11H12NO9P + UMP_C9H11N2O9P + D-Glucose 1-phosphate_C6H11O9P + FMN_C17H19N4O9P + 2 AMP_C10H12N5O7P + 6 H+_H + Deamino-NAD+_C21H24N6O15P2 + Diphosphate_HO7P2  (cytosol)

90. NAD synthase (glutamine-hydrolysing) (ISO_818), EC 6.3.5.1
   L-Glutamine_C5H10N2O3 + ATP_C10H12N5O13P3 + H2O_H2O + Deamino-NAD+_C21H24N6O15P2 => Nicotinamide adenine dinucleotide_C21H26N7O14P2 + L-Glutamate_C5H8NO4 + AMP_C10H12N5O7P + H+_H + Diphosphate_HO7P2  (cytosol)

91. ISO_557, EC 4.1.1.15
   L-Cysteate_C3H6NO5S + 3-Sulfino-L-alanine + L-Glutamate_C5H8NO4 + 3 H+_H => Taurine_C2H7NO3S + 4-Aminobutanoate + Hypotaurine_C2H6NO2S + 3 CO2_CO2  (cytosol)

92. ISO_81, EC 2.6.1.6, 2.6.1.42
   3 2-Oxoglutarate + L-Valine_C5H11NO2 + L-Isoleucine_C6H13NO2 + L-Leucine_C6H13NO2 <=> 3-Methyl-2-oxobutanoate + (S)-3-Methyl-2-oxopentanoate_C6H9O3 + 3 L-Glutamate_C5H8NO4 + 4-Methyl-2-oxopentanoate  (cytosol)

93. glutamine synthetase (ISO_550), EC 6.3.1.2
   ATP_C10H12N5O13P3 + Ammonium_H4N + L-Glutamate_C5H8NO4 => Phosphate_HO4P + L-Glutamine_C5H10N2O3 + ADP_C10H12N5O10P2 + H+_H  (cytosol)

94. glutamine phosphoribosyldiphosphate amidotransferase (ISO_480), EC 2.4.2.14
   L-Glutamine_C5H10N2O3 + 5-Phospho-alpha-D-ribose 1-diphosphate_C5H8O14P3 + H2O_H2O => 5-Phospho-beta-D-ribosylamine + L-Glutamate_C5H8NO4 + Diphosphate_HO7P2  (cytosol)

95. inorganic diphosphatase (ISO_861), EC 3.6.1.1
   H2O_H2O + Diphosphate_HO7P2 => 2 Phosphate_HO4P + H+_H  (cytosol)

96. phosphatidate cytidylyltransferase (ISO_743), EC 2.7.7.41
   phosphatidic acid (homo sapiens)_C3H5O4PFULLRCO2FULLR2CO2 + H+_H + CTP_C9H12N3O14P3 => CDP diacylglycerol (homo sapiens)_C12H17N3O11P2FULLRCO2FULLR2CO2 + Diphosphate_HO7P2  (cytosol)

97. phosphatidyl-CMP: glycerophosphate phosphatidyltransferase (ISO_167), EC 2.7.8.11
   Glycerol 3-phosphate_C3H7O6P + CDP diacylglycerol (homo sapiens)_C12H17N3O11P2FULLRCO2FULLR2CO2 => phosphatidyl glycerol phosphate (homo sapiens)_C6H11O9P2FULLRCO2FULLR2CO2 + CMP_C9H12N3O8P + H+_H  (cytosol)

98. ISO_444, EC 3.1.3.5
   CMP_C9H12N3O8P + UMP_C9H11N2O9P + 2 H2O_H2O => 2 Phosphate_HO4P + Cytidine_C9H13N3O5 + Uridine_C9H12N2O6  (cytosol)

99. ISO_498, EC 2.7.1.48
   2 ATP_C10H12N5O13P3 + Cytidine_C9H13N3O5 + Uridine_C9H12N2O6 => CMP_C9H12N3O8P + UMP_C9H11N2O9P + 2 ADP_C10H12N5O10P2 + 2 H+_H  (cytosol)

100. phosphatidylinositol synthase (Homo sapiens) (ISO_258), EC 2.7.8.11
   myo-Inositol_C6H12O6 + CDP diacylglycerol (homo sapiens)_C12H17N3O11P2FULLRCO2FULLR2CO2 <=> CMP_C9H12N3O8P + phosphatidylinositol (homo sapiens)_C9H16O9PFULLRCO2FULLR2CO2 + H+_H  (cytosol)

101. ISO_21, EC 1.14.13.39
   2 N-(omega)-Hydroxyarginine_C6H15N4O3 + L-Arginine_C6H15N4O2 + 3 O2_O2 + H+_H + 2 Nicotinamide adenine dinucleotide phosphate - reduced_C21H26N7O17P3 => N-(omega)-Hydroxyarginine_C6H15N4O3 + 2 L-Citrulline_C6H13N3O3 + 2 Nicotinamide adenine dinucleotide phosphate_C21H25N7O17P3 + 2 Nitric oxide_NO + 3 H2O_H2O + H+_H  (cytosol)

102. argininosuccinate synthase (ISO_293), EC 6.3.4.5
   ATP_C10H12N5O13P3 + L-Citrulline_C6H13N3O3 + L-Aspartate_C4H6NO4 => N(omega)-(L-Arginino)succinate_C10H17N4O6 + AMP_C10H12N5O7P + H+_H + Diphosphate_HO7P2  (cytosol)

103. argininosuccinate lyase (ISO_38), EC 4.3.2.1
   N(omega)-(L-Arginino)succinate_C10H17N4O6 <=> Fumarate_C4H2O4 + L-Arginine_C6H15N4O2  (cytosol)

104. glycine amidinotransferase (c) (ISO_808), EC 2.1.4.1
   Glycine_C2H5NO2 + L-Arginine_C6H15N4O2 <=> Guanidinoacetate_C3H7N3O2 + Ornithine_C5H13N2O2  (cytosol)

105. arginase (ISO_419), EC 3.5.3.1
   L-Arginine_C6H15N4O2 + H2O_H2O => Ornithine_C5H13N2O2 + Urea_CH4N2O  (cytosol)

106. ISO_536, EC 1.2.3.5, 1.1.1.27
   Nicotinamide adenine dinucleotide_C21H26N7O14P2 + Hydroxypyruvate_C3H3O4 + Glyoxylate_C2H1O3 + H2O_H2O + H+_H + Nicotinamide adenine dinucleotide - reduced_C21H27N7O14P2 => Oxalate_C2O4 + Nicotinamide adenine dinucleotide_C21H26N7O14P2 + (S)-Glycerate_C3H5O4 + 2 H+_H + Nicotinamide adenine dinucleotide - reduced_C21H27N7O14P2  (cytosol)

107. serine C-palmitoyltransferase (ISO_177), EC 2.3.1.50
   L-Serine_C3H7NO3 + Palmitoyl-CoA (n-C16:0CoA)_C37H62N7O17P3S + H+_H => Coenzyme A_C21H32N7O16P3S + CO2_CO2 + 3-Dehydrosphinganine  (cytosol)

108. _3-Dehydrosphinganine reductase (ISO_424), EC 1.1.1.102
   3-Dehydrosphinganine + H+_H + Nicotinamide adenine dinucleotide phosphate - reduced_C21H26N7O17P3 => Sphinganine_C18H40NO2 + Nicotinamide adenine dinucleotide phosphate_C21H25N7O17P3  (cytosol)

109. ISO_910, EC 6.2.1.3
   Hexadecanoate (n-C16:0)_C16H31O2 + 2 Coenzyme A_C21H32N7O16P3S + 2 ATP_C10H12N5O13P3 + octadecanoate (n-C18:0)_C18H35O2 => Palmitoyl-CoA (n-C16:0CoA)_C37H62N7O17P3S + Stearoyl-CoA (n-C18:0CoA)_C39H66N7O17P3S + 2 AMP_C10H12N5O7P + 2 Diphosphate_HO7P2  (cytosol)

110. ISO_192, EC 1.14.19.1
   Palmitoyl-CoA (n-C16:0CoA)_C37H62N7O17P3S + 3 Stearoyl-CoA (n-C18:0CoA)_C39H66N7O17P3S + 4 O2_O2 + 4 H+_H + 4 Nicotinamide adenine dinucleotide - reduced_C21H27N7O14P2 => Octadecenoyl-CoA (n-C18:1CoA)_C39H64N7O17P3S + Hexadecenoyl-CoA (n-C16:1CoA)_C37H60N7O17P3S + 4 Nicotinamide adenine dinucleotide_C21H26N7O14P2 + trans-Octadec-2-enoyl-CoA_C39H64N7O17P3S + vaccenyl coenzyme A_C39H64N7O17P3S + 8 H2O_H2O  (cytosol)

111. Se-Adenosylselenohomocysteine hydrolase (ISO_695), EC 3.3.1.1
   Se-Adenosylselenohomocysteine_C14H20N6O5Se + H2O_H2O => Selenohomocysteine_C4H9NO2Se + Adenosine_C10H13N5O4  (cytosol)

112. ISO_708, EC 4.2.1.22
   L-Homocysteine_C4H9NO2S + 2 L-Serine_C3H7NO3 + Selenohomocysteine_C4H9NO2Se => L-Cystathionine_C7H14N2O4S + Selenocystathionine_C7H14N2O4Se + 2 H2O_H2O  (cytosol)

113. ISO_398, EC 4.4.1.1
   L-Cystathionine_C7H14N2O4S + Selenocystathionine_C7H14N2O4Se + 2 H2O_H2O => L-Cysteine_C3H7NO2S + 2 2-Oxobutanoate + Selenocysteine_C3H7NO2Se + 2 Ammonium_H4N  (cytosol)

114. phosphopantothenate-cysteine ligase (ISO_476), EC 6.3.2.5
   L-Cysteine_C3H7NO2S + ATP_C10H12N5O13P3 + D-4'-Phosphopantothenate_C9H15NO8P => N-((R)-4-Phosphopantothenoyl)-L-cysteine_C12H20N2O9PS + AMP_C10H12N5O7P + H+_H + Diphosphate_HO7P2  (cytosol)

115. phosphopantothenoylcysteine decarboxylase (ISO_583), EC 4.1.1.36
   N-((R)-4-Phosphopantothenoyl)-L-cysteine_C12H20N2O9PS + H+_H => Pantetheine 4'-phosphate_C11H21N2O7PS + CO2_CO2  (cytosol)

116. cytochrome P450 2D6 (ISO_205)
   debrisoquine_C10H14N3 + O2_O2 + H+_H + Nicotinamide adenine dinucleotide phosphate - reduced_C21H26N7O17P3 => Nicotinamide adenine dinucleotide phosphate_C21H25N7O17P3 + 4 hydroxy debrisoquine_C10H14N3O + H2O_H2O  (cytosol)

117. N-acetylglucosamine-6-phosphate deacetylase (ISO_728), EC 3.5.1.25
   H2O_H2O + N-Acetyl-D-glucosamine 6-phosphate_C8H14NO9P => D-Glucosamine 6-phosphate_C6H13NO8P + Acetate_C2H3O2  (cytosol)

118. N-acetylglucosamine-6-phosphate synthase (ISO_219), EC 2.3.1.4
   D-Glucosamine 6-phosphate_C6H13NO8P + Acetyl-CoA_C23H34N7O17P3S => Coenzyme A_C21H32N7O16P3S + N-Acetyl-D-glucosamine 6-phosphate_C8H14NO9P + H+_H  (cytosol)

119. phosphoacetylglucosamine mutase (ISO_39), EC 5.4.2.3
   N-Acetyl-D-glucosamine 6-phosphate_C8H14NO9P <=> N-Acetyl-D-glucosamine 1-phosphate_C8H14NO9P  (cytosol)

120. UDP-N-acetylglucosamine diphosphorylase (ISO_406), EC 2.7.7.23
   N-Acetyl-D-glucosamine 1-phosphate_C8H14NO9P + H+_H + UTP_C9H11N2O15P3 => UDP-N-acetyl-D-glucosamine_C17H25N3O17P2 + Diphosphate_HO7P2  (cytosol)

121. fucose-1-phosphate guanylyltransferase (ISO_400), EC 2.7.7.30
   L-Fucose 1-phosphate_C6H11O8P + GTP_C10H12N5O14P3 + H+_H <=> GDP-L-fucose_C16H23N5O15P2 + Diphosphate_HO7P2  (cytosol)

122. ISO_941, EC 2.7.7.12, 2.7.7.10
   UDPglucose_C15H22N2O17P2 + 2 alpha-D-Galactose 1-phosphate_C6H11O9P + H+_H + UTP_C9H11N2O15P3 <=> 2 UDPgalactose_C15H22N2O17P2 + D-Glucose 1-phosphate_C6H11O9P + Diphosphate_HO7P2  (cytosol)

123. ISO_790, EC 5.4.2.8, 5.4.2.2
   D-Glucose 1-phosphate_C6H11O9P + D-Mannose 1-phosphate_C6H11O9P <=> D-Glucose 6-phosphate_C6H11O9P + D-Mannose 6-phosphate_C6H11O9P  (cytosol)

124. glucose 6-phosphate dehydrogenase (ISO_710), EC 1.1.1.49
   D-Glucose 6-phosphate_C6H11O9P + Nicotinamide adenine dinucleotide phosphate_C21H25N7O17P3 <=> H+_H + 6-phospho-D-glucono-1,5-lactone + Nicotinamide adenine dinucleotide phosphate - reduced_C21H26N7O17P3  (cytosol)

125. _6-phosphogluconolactonase (ISO_496), EC 3.1.1.31
   H2O_H2O + 6-phospho-D-glucono-1,5-lactone => 6-Phospho-D-gluconate + H+_H  (cytosol)

126. phosphogluconate dehydrogenase (ISO_609), EC 1.1.1.44
   Nicotinamide adenine dinucleotide phosphate_C21H25N7O17P3 + 6-Phospho-D-gluconate => D-Ribulose 5-phosphate_C5H9O8P + CO2_CO2 + Nicotinamide adenine dinucleotide phosphate - reduced_C21H26N7O17P3  (cytosol)

127. ribulose 5-phosphate 3-epimerase (ISO_920), EC 5.1.3.1
   D-Ribulose 5-phosphate_C5H9O8P <=> D-Xylulose 5-phosphate_C5H9O8P  (cytosol)

128. ribose-5-phosphate isomerase (ISO_670), EC 5.3.1.6
   alpha-D-Ribose 5-phosphate_C5H9O8P <=> D-Ribulose 5-phosphate_C5H9O8P  (cytosol)

129. ISO_213, EC 1.14.14.1
   omeprazole_C17H19N3O3S + Melatonin_C13H16N2O2 + 2 Limonene_C10H16 + (+)-alpha-Pinene_C10H16 + 5 O2_O2 + 5 H+_H + 5 Nicotinamide adenine dinucleotide phosphate - reduced_C21H26N7O17P3 => alpha-Pinene-oxide_C10H16O + (E)-carveol_C10H16O + 6-Hydroxymelatonin + 5 Nicotinamide adenine dinucleotide phosphate_C21H25N7O17P3 + 5 hydroxy omeprazole_C17H19N3O4S + 5 H2O_H2O + Perillyl alcohol_C10H16O  (cytosol)

130. threonine synthase (ISO_889), EC 4.2.3.1
   H2O_H2O + O-Phospho-L-homoserine_C4H8NO6P => L-Threonine_C4H9NO3 + Phosphate_HO4P  (cytosol)

131. ISO_103, EC 2.4.1.1
   glycogen, structure 2 (glycogenin-1,6-{7[1,4-Glc], 4[1,4-Glc]})_C66H111O56X + glycogen, structure 3 (glycogenin-7[1,4-Glc])_C42H71O36X + 3 Phosphate_HO4P + 7 H2O_H2O => 3 D-Glucose 1-phosphate_C6H11O9P + phosphorylase-limit dextrin (glycogenin-1,6{4[1,4-Glc], 4[1,4-Glc]})_C48H81O41X + 7 D-Glucose_C6H12O6 + Tyr-194 of apo-glycogenin protein (primer for glycogen synthesis)_XOH  (cytosol)

132. ISO_74, EC 2.4.1.11
   11 UDPglucose_C15H22N2O17P2 + primed glycogenin (glycogenin-8[1,4-Glc])_C48H81O41X + Tyr-194 of apo-glycogenin protein (primer for glycogen synthesis)_XOH => glycogen, structure 1 (glycogenin-11[1,4-Glc])_C66H111O56X + primed glycogenin (glycogenin-8[1,4-Glc])_C48H81O41X + 11 UDP_C9H11N2O12P2 + 11 H+_H  (cytosol)

133. _1,4-alpha-glucan branching enzyme (glygn1 -> glygn2) (ISO_370), EC 2.4.1.18
   glycogen, structure 1 (glycogenin-11[1,4-Glc])_C66H111O56X => glycogen, structure 2 (glycogenin-1,6-{7[1,4-Glc], 4[1,4-Glc]})_C66H111O56X  (cytosol)

134. _5,10-methylenetetrahydrofolatereductase (NADPH) (ISO_844), EC 1.5.1.20
   5,10-Methylenetetrahydrofolate + 2 H+_H + Nicotinamide adenine dinucleotide phosphate - reduced_C21H26N7O17P3 => Nicotinamide adenine dinucleotide phosphate_C21H25N7O17P3 + 5-Methyltetrahydrofolate  (cytosol)

135. methionine synthase (ISO_402), EC 2.1.1.13
   L-Homocysteine_C4H9NO2S + 5-Methyltetrahydrofolate => 5,6,7,8-Tetrahydrofolate + L-Methionine_C5H11NO2S + H+_H  (cytosol)

136. ISO_746, EC 1.5.1.5, 3.5.4.9
   5,10-Methylenetetrahydrofolate + Nicotinamide adenine dinucleotide_C21H26N7O14P2 + 5,10-Methenyltetrahydrofolate + H2O_H2O <=> 5,10-Methenyltetrahydrofolate + H+_H + 10-Formyltetrahydrofolate + Nicotinamide adenine dinucleotide - reduced_C21H27N7O14P2  (cytosol)

137. ISO_888, EC 2.7.7.14
   (2-Aminoethyl)phosphonate_C2H7NO3P + Ethanolamine phosphate_C2H7NO4P + 2 H+_H + 2 CTP_C9H12N3O14P3 => CDPethanolamine_C11H19N4O11P2 + CMP-2-aminoethylphosphonate_C11H19N4O10P2 + 2 Diphosphate_HO7P2  (cytosol)

138. ISO_534
   2 diacylglycerol (homo sapiens)_C3H6OFULLRCO2FULLR2CO2 + CDPcholine_C14H25N4O11P2 + CDPethanolamine_C11H19N4O11P2 => 2 CMP_C9H12N3O8P + Phosphatidylcholine (homo sapiens)_C8H18NO4PFULLRCO2FULLR2CO2 + phosphatidylethanolamine (homo sapiens)_C5H12NO4PFULLRCO2FULLR2CO2 + 2 H+_H  (cytosol)

139. ISO_545, EC 1.1.1.105
   4 Nicotinamide adenine dinucleotide_C21H26N7O14P2 + 9-cis-retinol + Retinol_C20H30O + cis-11-retinol_C20H30O + cis-13-retinol_C20H30O <=> cis-13-retinal_C20H28O + cis-9-retinal_C20H28O + Retinal_C20H28O + 4 H+_H + cis-11-retinal_C20H28O + 4 Nicotinamide adenine dinucleotide - reduced_C21H27N7O14P2  (cytosol)

140. Nad(p)h biliverdin reductase (ISO_176), EC 1.3.1.24
   H+_H + Nicotinamide adenine dinucleotide phosphate - reduced_C21H26N7O17P3 + Biliverdin_C33H32N4O6 => Bilirubin_C33H34N4O6 + Nicotinamide adenine dinucleotide phosphate_C21H25N7O17P3  (cytosol)

141. _6,7-dihydropteridine reductase (ISO_660)
   6,7-Dihydrobiopterin + H+_H + Nicotinamide adenine dinucleotide - reduced_C21H27N7O14P2 => Tetrahydrobiopterin_C9H15N5O3 + Nicotinamide adenine dinucleotide_C21H26N7O14P2  (cytosol)

142. tyrosine 3-monooxygenase (ISO_859), EC 1.14.16.2
   Tetrahydrobiopterin_C9H15N5O3 + L-Tyrosine_C9H11NO3 + O2_O2 => 3,4-Dihydroxy-L-phenylalanine + Tetrahydrobiopterin-4a-carbinolamine_C9H15N5O4  (cytosol)

143. ISO_135, EC 1.14.18.1
   2 3,4-Dihydroxy-L-phenylalanine + 2 trans-4-Hydroxycinnamate_C9H7O3 + 2 2-Carboxy-2,3-dihydro-5,6-dihydroxyindole + 2 L-Tyrosine_C9H11NO3 + 4 O2_O2 => 2 3,4-Dihydroxy-L-phenylalanine + 2 Dopaquinone_C9H9NO4 + 2 L-Dopachrome_C9H6NO4 + 2 3,4-Dihydroxy-trans-cinnamate + 4 H2O_H2O  (cytosol)

144. ISO_520, EC 4.1.1.25, 4.1.1.22, 4.1.1.28
   3-Hydroxy-L-kynurenine + L-Histidine_C6H9N3O2 + 3,4-Dihydroxy-L-phenylalanine + 5-Hydroxykynurenine + L-Tyrosine_C9H11NO3 + 5-Hydroxy-L-tryptophan + L-Tryptophan_C11H12N2O2 + L-Phenylalanine_C9H11NO2 + 8 H+_H => Tryptamine_C10H13N2 + Tyramine_C8H12NO + Phenethylamine_C8H12N + 5-Hydroxykynurenamine + Serotonin_C10H13N2O + 3-Hydroxykynurenamine + Histamine_C5H10N3 + 8 CO2_CO2 + Dopamine_C8H12NO2  (cytosol)

145. ISO_902, EC 1.4.3.6, 1.4.3.4
   Norepinephrine_C8H12NO3 + L-Normetanephrine_C9H14NO3 + Adrenaline_C9H14NO3 + Tryptamine_C10H13N2 + Tyramine_C8H12NO + 3-Methoxytyramine + Phenethylamine_C8H12N + 5-Hydroxykynurenamine + Serotonin_C10H13N2O + 3-Hydroxykynurenamine + Dopamine_C8H12NO2 + 10 H2O_H2O + 12 O2_O2 + N-Acetylputrescine_C6H15N2O => 3-Methoxy-4-hydroxyphenylacetaldehyde + N4-Acetylaminobutanal_C6H11NO2 + 4-Hydroxyphenylacetaldehyde + 3,4-Dihydroxyphenylacetaldehyde + 11 Ammonium_H4N + Methylamine_C1H6N + 3-Methoxy-4-hydroxyphenylglycolaldehyde + 5-Hydroxyindoleacetaldehyde + Phenylacetaldehyde_C8H8O + 12 Hydrogen peroxide_H2O2 + Indole-3-acetaldehyde_C10H9NO + 4,8-Dihydroxyquinoline + 2 3,4-Dihydroxymandelaldehyde + 4,6-Dihydroxyquinoline  (cytosol)

146. ISO_306, EC 1.2.1.4, 1.2.1.5, 1.2.1.39, 1.2.1.3, 1.2.1.21
   3-Methylimidazole acetaldehyde_C6H8N2O + L-Lactaldehyde_C3H6O2 + 10 Nicotinamide adenine dinucleotide_C21H26N7O14P2 + Glycolaldehyde_C2H4O2 + 3,4-Dihydroxyphenylacetaldehyde + 2 Acetaldehyde_C2H4O + 3-Methoxy-4-hydroxyphenylglycolaldehyde + 2 Nicotinamide adenine dinucleotide phosphate_C21H25N7O17P3 + 2 Phenylacetaldehyde_C8H8O + 13 H2O_H2O + D-glucurono-6,3-lactone_C6H8O6 + D-Lactaldehyde_C3H6O2 + 3,4-Dihydroxymandelaldehyde => Glycolate_C2H3O3 + 2 Acetate_C2H3O2 + D-Glucarate_C6H8O8 + 3,4-Dihydroxymandelate + 3,4-Dihydroxyphenylacetate + 3-Methylimidazoleacetic acid_C6H7N2O2 + 2 Phenylacetic acid_C8H7O2 + L-Lactate_C3H5O3 + D-Lactate_C3H5O3 + 25 H+_H + 3-Methoxy-4-hydroxymandelate + 10 Nicotinamide adenine dinucleotide - reduced_C21H27N7O14P2 + 2 Nicotinamide adenine dinucleotide phosphate - reduced_C21H26N7O17P3  (cytosol)

147. ISO_264, EC 1.5.1.2
   2 1-Pyrroline-5-carboxylate + 4 H+_H + Nicotinamide adenine dinucleotide - reduced_C21H27N7O14P2 + Nicotinamide adenine dinucleotide phosphate - reduced_C21H26N7O17P3 => Nicotinamide adenine dinucleotide_C21H26N7O14P2 + Nicotinamide adenine dinucleotide phosphate_C21H25N7O17P3 + 2 L-Proline_C5H9NO2  (cytosol)

148. ISO_721, EC 1.5.1.2, 1.5.99.8
   Flavin adenine dinucleotide oxidized_C27H31N9O15P2 + Nicotinamide adenine dinucleotide_C21H26N7O14P2 + 2 L-Proline_C5H9NO2 => Flavin adenine dinucleotide reduced_C27H33N9O15P2 + 2 1-Pyrroline-5-carboxylate + 3 H+_H + Nicotinamide adenine dinucleotide - reduced_C21H27N7O14P2  (cytosol)

149. ISO_843, EC 2.1.2.1
   3-Hydroxy-N6,N6,N6-trimethyl-L-lysine + H+_H => Glycine_C2H5NO2 + 4-Trimethylammoniobutanal  (cytosol)

150. ISO_611, EC 1.2.1.4, 1.2.1.19, 1.2.1.47, 1.2.1.3, 1.2.1.21, 1.2.1.8
   L-Lactaldehyde_C3H6O2 + N4-Acetylaminobutanal_C6H11NO2 + 4-Aminobutanal + Imidazole-4-acetaldehyde_C5H6N2O + Perillyl aldehyde_C10H14O + 14 Nicotinamide adenine dinucleotide_C21H26N7O14P2 + Glycolaldehyde_C2H4O2 + 4-Trimethylammoniobutanal + 2 Acetaldehyde_C2H4O + beta-Aminopropion aldehyde_C3H8NO + Betaine aldehyde_C5H12NO + 5-Hydroxyindoleacetaldehyde + Nicotinamide adenine dinucleotide phosphate_C21H25N7O17P3 + Indole-3-acetaldehyde_C10H9NO + 16 H2O_H2O + D-glucurono-6,3-lactone_C6H8O6 + D-Lactaldehyde_C3H6O2 => Imidazole-4-acetate_C5H5N2O2 + Glycolate_C2H3O3 + 4-Aminobutanoate + Indole-3-acetate_C10H8NO2 + 2 Acetate_C2H3O2 + 4-Acetamidobutanoate + D-Glucarate_C6H8O8 + 5-Hydroxyindoleacetate + Glycine betaine_C5H11NO2 + L-Lactate_C3H5O3 + Perillic acid_C10H13O2 + 4-Trimethylammoniobutanoate + beta-Alanine_C3H7NO2 + D-Lactate_C3H5O3 + 31 H+_H + Nicotinamide adenine dinucleotide phosphate - reduced_C21H26N7O17P3 + 14 Nicotinamide adenine dinucleotide - reduced_C21H27N7O14P2  (cytosol)

151. _4-Trimethylammoniobutanoate,2-oxoglutarate:oxygen oxidoreductase (3-hydroxylating) (ISO_488)
   2-Oxoglutarate + 4-Trimethylammoniobutanoate + O2_O2 => Succinate_C4H4O4 + L-Carnitine_C7H15NO3 + CO2_CO2  (cytosol)

152. betaine-homocysteine S-methyltransferase (ISO_524), EC 2.1.1.5
   L-Homocysteine_C4H9NO2S + Glycine betaine_C5H11NO2 => N,N-Dimethylglycine_C4H9NO2 + L-Methionine_C5H11NO2S  (cytosol)

153. ISO_62, EC 2.5.1.6
   L-Methionine_C5H11NO2S + 2 H2O_H2O + 2 ATP_C10H12N5O13P3 + Selenomethionine_C5H11NO2Se => 2 Phosphate_HO4P + Se-Adenosylselenomethionine_C15H23N6O5Se + S-Adenosyl-L-methionine_C15H23N6O5S + 2 Diphosphate_HO7P2  (cytosol)

154. noradrenaline N-methyltransferase (ISO_606), EC 2.1.1.28
   Norepinephrine_C8H12NO3 + S-Adenosyl-L-methionine_C15H23N6O5S => S-Adenosyl-L-homocysteine_C14H20N6O5S + Adrenaline_C9H14NO3 + H+_H  (cytosol)

155. ISO_757, EC 2.1.1.6
   Norepinephrine_C8H12NO3 + 2 S-Adenosyl-L-methionine_C15H23N6O5S + Adrenaline_C9H14NO3 => 2 S-Adenosyl-L-homocysteine_C14H20N6O5S + L-Normetanephrine_C9H14NO3 + Metanephrine_C10H16NO3 + 2 H+_H  (cytosol)

156. GDP-L-fucose synthase (ISO_263), EC 1.1.1.271
   GDP-4-dehydro-6-deoxy-D-mannose_C16H21N5O15P2 + H+_H + Nicotinamide adenine dinucleotide phosphate - reduced_C21H26N7O17P3 => GDP-L-fucose_C16H23N5O15P2 + Nicotinamide adenine dinucleotide phosphate_C21H25N7O17P3  (cytosol)

157. ISO_931, EC 2.4.2.1
   alpha-D-Ribose 1-phosphate_C5H9O8P + Nicotinate_C6H4NO2 + H+_H => Phosphate_HO4P + Nicotinate D-ribonucleoside_C11H13NO6  (cytosol)

158. ISO_19, EC 2.4.2.2
   Deoxyuridine_C9H12N2O5 + 2 Phosphate_HO4P + Uridine_C9H12N2O6 <=> 2-Deoxy-D-ribose 1-phosphate_C5H9O7P + alpha-D-Ribose 1-phosphate_C5H9O8P + 2 Uracil_C4H4N2O2  (cytosol)

159. ISO_755, EC 1.3.1.2
   5,6-dihydrouracil + 5,6-Dihydrothymine + 2 Nicotinamide adenine dinucleotide phosphate_C21H25N7O17P3 <=> Thymine_C5H6N2O2 + Uracil_C4H4N2O2 + 2 H+_H + 2 Nicotinamide adenine dinucleotide phosphate - reduced_C21H26N7O17P3  (cytosol)

160. dehydroascorbate reductase (ISO_50), EC 1.6.5.4
   Dehydroascorbate_C6H6O6 + H+_H + Nicotinamide adenine dinucleotide phosphate - reduced_C21H26N7O17P3 => Nicotinamide adenine dinucleotide phosphate_C21H25N7O17P3 + L-Ascorbate_C6H8O6  (cytosol)

161. dopamine beta-monooxygenase (ISO_143), EC 1.14.17.1
   Dopamine_C8H12NO2 + O2_O2 + L-Ascorbate_C6H8O6 => Norepinephrine_C8H12NO3 + Dehydroascorbate_C6H6O6 + H2O_H2O  (cytosol)

162. ISO_101, EC 3.1.3.56
   phosphatidylinositol-3,4,5-trisphosphate (Homo sapiens)_C9H13O18P4FULLRCO2FULLR2CO2 + 1D-myo-Inositol 1,4,5-trisphosphate_C6H9O15P3 + 3 H2O_H2O + 1D-myo-Inositol 1,3,4,5-tetrakisphosphate_C6H8O18P4 => phosphatidylinositol-3,4-bisphosphate (Homo sapiens)_C9H14O15P3FULLRCO2FULLR2CO2 + 1D-myo-Inositol 1,3,4-trisphosphate_C6H9O15P3 + 3 Phosphate_HO4P + 1D-myo-Inositol 1,4-bisphosphate_C6H10O12P2  (cytosol)

163. ISO_663, EC 3.1.3.57
   1D-myo-Inositol 1,3,4-trisphosphate_C6H9O15P3 + 2 H2O_H2O + 1D-myo-Inositol 1,4-bisphosphate_C6H10O12P2 => 1D-myo-Inositol 3,4-bisphosphate_C6H10O12P2 + 2 Phosphate_HO4P + 1D-myo-Inositol 4-phosphate_C6H11O9P  (cytosol)

164. inositol-3,4-bisphosphate 4-phosphatase (ISO_313), EC 3.1.3.66
   1D-myo-Inositol 3,4-bisphosphate_C6H10O12P2 + H2O_H2O => Phosphate_HO4P + 1D-myo-Inositol 3-phosphate_C6H11O9P  (cytosol)

165. ISO_269, EC 3.1.3.25
   1D-myo-Inositol 1-phosphate_C6H11O9P + 1D-myo-Inositol 3-phosphate_C6H11O9P + 1D-myo-Inositol 4-phosphate_C6H11O9P + 3 H2O_H2O => 3 Phosphate_HO4P + 3 myo-Inositol_C6H12O6  (cytosol)

166. inositol oxygenase (ISO_207), EC 1.13.99.1
   myo-Inositol_C6H12O6 + O2_O2 => D-Glucuronate_C6H9O7 + H2O_H2O + H+_H  (cytosol)

167. enolase (ISO_129), EC 4.2.1.11
   D-Glycerate 2-phosphate_C3H4O7P <=> H2O_H2O + Phosphoenolpyruvate_C3H2O6P  (cytosol)

168. ISO_706, EC 2.7.1.60, 5.1.3.14
   UDP-N-acetyl-D-glucosamine_C17H25N3O17P2 + N-Acetyl-D-mannosamine_C8H15NO6 + ATP_C10H12N5O13P3 + H2O_H2O => N-Acetyl-D-mannosamine 6-phosphate_C8H14NO9P + ADP_C10H12N5O10P2 + UDP_C9H11N2O12P2 + N-Acetyl-D-mannosamine_C8H15NO6 + 2 H+_H  (cytosol)

169. ISO_460, EC 2.7.1.60, 2.7.1.59
   N-Acetyl-D-glucosamine_C8H15NO6 + 2 ATP_C10H12N5O13P3 + N-Acetyl-D-mannosamine_C8H15NO6 => N-Acetyl-D-mannosamine 6-phosphate_C8H14NO9P + N-Acetyl-D-glucosamine 6-phosphate_C8H14NO9P + 2 ADP_C10H12N5O10P2 + 2 H+_H  (cytosol)

170. ISO_190
   N-Acetyl-D-mannosamine 6-phosphate_C8H14NO9P + 2 Phosphoenolpyruvate_C3H2O6P + 2 H2O_H2O + D-Mannose 6-phosphate_C6H11O9P => 2-keto-3-deoxy-D-glycero-D-galactononic acid 9-phosphate_C9H14O12P + 2 Phosphate_HO4P + N-Acetylneuraminate 9-phosphate_C11H17NO12P  (cytosol)

171. dCMP deaminase (ISO_490), EC 3.5.4.12
   H2O_H2O + dCMP_C9H12N3O7P + H+_H <=> Ammonium_H4N + dUMP_C9H11N2O8P  (cytosol)

172. thymidylate synthase (ISO_841), EC 2.1.1.45
   5,10-Methylenetetrahydrofolate + dUMP_C9H11N2O8P => 7,8-Dihydrofolate + dTMP_C10H13N2O8P  (cytosol)

173. ISO_470, EC 3.1.3.5
   dGMP_C10H12N5O7P + dIMP_C10H11N4O7P + dUMP_C9H11N2O8P + dTMP_C10H13N2O8P + 5 H2O_H2O + dCMP_C9H12N3O7P => Deoxyuridine_C9H12N2O5 + Deoxyinosine_C10H12N4O4 + 5 Phosphate_HO4P + Thymidine_C10H14N2O5 + Deoxycytidine_C9H13N3O4 + Deoxyguanosine_C10H13N5O4  (cytosol)

174. ISO_698, EC 3.5.4.5, 3.5.4.14
   Cytidine_C9H13N3O5 + Deoxycytidine_C9H13N3O4 + 2 H2O_H2O + 2 H+_H => Deoxyuridine_C9H12N2O5 + 2 Ammonium_H4N + Uridine_C9H12N2O6  (cytosol)

175. ISO_780, EC 2.7.1.21
   Deoxyuridine_C9H12N2O5 + 2 ATP_C10H12N5O13P3 + Thymidine_C10H14N2O5 => dUMP_C9H11N2O8P + 2 ADP_C10H12N5O10P2 + dTMP_C10H13N2O8P + 2 H+_H  (cytosol)

176. ISO_387, EC 1.11.1.8
   2 3-Iodo-L-tyrosine + 3 3,5-Diiodo-L-tyrosine + 2 Iodine_I2 + L-Tyrosine_C9H11NO3 + 3 Hydrogen peroxide_H2O2 + 2 Iodide_I + 2 H+_H => 3-Iodo-L-tyrosine + 2 2-Aminoacrylate + 3,5-Diiodo-L-tyrosine + Iodine_I2 + L-Thyroxine_C15H11I4NO4 + Triiodothyronine_C15H12I3NO4 + 2 Iodide_I + 6 H2O_H2O + 2 H+_H  (cytosol)

177. ISO_834, EC 3.1.1.3
   diacylglycerol (homo sapiens)_C3H6OFULLRCO2FULLR2CO2 + triacylglycerol (homo sapiens)_C3H5FULLRCO2FULLR2CO2FULLR3CO2 + 2 H2O_H2O => monoacylglycerol 2 (homo sapiens)_C3H7O2FULLR2CO2 + diacylglycerol (homo sapiens)_C3H6OFULLRCO2FULLR2CO2 + R total_CO2FULLR + R total 3 position_CO2FULLR3 + 2 H+_H  (cytosol)

178. choline phosphotransferase (ISO_337)
   diacylglycerol (homo sapiens)_C3H6OFULLRCO2FULLR2CO2 + CDPcholine_C14H25N4O11P2 => CMP_C9H12N3O8P + Phosphatidylcholine (homo sapiens)_C8H18NO4PFULLRCO2FULLR2CO2 + H+_H  (cytosol)

179. nicotinate-nucleotide diphosphorylase (carboxylating) (ISO_257), EC 2.4.2.19
   5-Phospho-alpha-D-ribose 1-diphosphate_C5H8O14P3 + 2 H+_H + Quinolinate_C7H3NO4 => Nicotinate D-ribonucleotide_C11H12NO9P + CO2_CO2 + Diphosphate_HO7P2  (cytosol)

180. ISO_563, EC 3.6.1.9, 2.7.7.18
   Nicotinate D-ribonucleotide_C11H12NO9P + UDPglucose_C15H22N2O17P2 + ATP_C10H12N5O13P3 + 2 H2O_H2O + H+_H + Deamino-NAD+_C21H24N6O15P2 => Nicotinate D-ribonucleotide_C11H12NO9P + UMP_C9H11N2O9P + D-Glucose 1-phosphate_C6H11O9P + AMP_C10H12N5O7P + 4 H+_H + Deamino-NAD+_C21H24N6O15P2 + Diphosphate_HO7P2  (cytosol)